One subsystem of AGORA 1.03 Corynebacterium striatum ATCC 6940, a genome-scale metabolic model of Corynebacterium striatum ATCC 6940: 8 reactions and 9 genes.

- D-Erythrose 4-phosphate + H2O + NAD+ ⇌ 4-Phospho-D-erythronate + 2 H+ + NADH in the cytosol. Erythrose 4-phosphate dehydrogenase (EC 1.2.1.72), encoded by 525268.3.peg.2131.
- 4-Phospho-D-erythronate + NAD+ ⇌ H+ + NADH + 2-Oxo-3-hydroxy-4-phosphobutanoate in the cytosol. Erythronate 4-phosphate (4per) dehydrogenase (EC 1.1.1.290), encoded by 525268.3.peg.2197 or 525268.3.peg.805.
- L-glutamate(1-) + 2-Oxo-3-hydroxy-4-phosphobutanoate ⇌ 2-Oxoglutarate + O-Phospho-4-hydroxy-L-threonine in the cytosol. O-Phospho-4-hydroxy-L-threonine:2-oxoglutarate aminotransferase (EC 2.6.1.52), encoded by 525268.3.peg.1382.
- H2O + O-Phospho-4-hydroxy-L-threonine → 4-Hydroxy-L-threonine + phosphate in the cytosol. 4-Hydroxy-L-threonine synthase (EC 4.2.3, 4.2.3.1), encoded by g.1991.peg.500.
- Glyceraldehyde 3-phosphate + L-glutamine + D-ribulose 5-phosphate(2-) → L-glutamate(1-) + 3 H2O + H+ + phosphate + Pyridoxal 5-phosphate in the cytosol. Pyridoxine biosynthesis glutamine amidotransferase, encoded by 525268.3.peg.152.
- ATP + Pyridoxamine → ADP + H+ + Pyridoxamine 5-phosphate in the cytosol. Pyridoxamine Kinase (EC 2.7.1.35), encoded by g.1991.peg.2013 or g.1991.peg.1274.
- ATP + Pyridoxal → ADP + H+ + Pyridoxal 5-phosphate in the cytosol. Pyridoxal Kinase (EC 2.7.1.35), encoded by 525268.3.peg.934.
- ATP + Pyridoxine → ADP + H+ + Pyridoxine 5-phosphate in the cytosol. Pyridoxine Kinase (EC 2.7.1.35), encoded by g.1991.peg.2013 or g.1991.peg.1274.

Genes: g.1991.peg.500, 525268.3.peg.2131, 525268.3.peg.1382, 525268.3.peg.2197, 525268.3.peg.805, 525268.3.peg.152, g.1991.peg.2013, g.1991.peg.1274, 525268.3.peg.934

Subsystem: Vitamin B6 metabolism